# Cardiolipin Biosynthesis CL(i-14:0/a-13:0/i-13:0/a-17:0) (SMP0060959, PW061909)

Organism: Homo sapiens
Category: Disease

## Description
Cardiolipin (CL) is an important component of the inner mitochondrial membrane where it constitutes about 20% of the total lipid composition. It is essential for the optimal function of numerous enzymes that are involved in mitochondrial energy metabolism. (Wikipedia) Cardiolipin biosynthesis occurs mainly in the mitochondria, but there also exists an alternative synthesis route for CDP-diacylglycerol that takes place in the endoplasmic reticulum. This second route may supplement this pathway. All membrane-localized enzymes are coloured dark green in the image. First, dihydroxyacetone phosphate (or glycerone phosphate) from glycolysis is used by the cytosolic enzyme glycerol-3-phosphate dehydrogenase [NAD(+)] to synthesize sn-glycerol 3-phosphate. Second, the mitochondrial outer membrane enzyme glycerol-3-phosphate acyltransferase esterifies an acyl-group to the sn-1 position of sn-glycerol 3-phosphate to form 1-acyl-sn-glycerol 3-phosphate (lysophosphatidic acid or LPA). Third, the enzyme 1-acyl-sn-glycerol-3-phosphate acyltransferase converts LPA into phosphatidic acid (PA or 1,2-diacyl-sn-glycerol 3-phosphate) by esterifying an acyl-group to the sn-2 position of the glycerol backbone. PA is then transferred to the inner mitochondrial membrane to continue cardiolipin synthesis. Fourth, magnesium-dependent phosphatidate cytidylyltransferase catalyzes the conversion of PA into CDP-diacylglycerol. Fifth, CDP-diacylglycerol--glycerol-3-phosphate 3-phosphatidyltransferase synthesizes phosphatidylglycerophosphate (PGP). Sixth, phosphatidylglycerophosphatase and protein-tyrosine phosphatase dephosphorylates PGP to form phosphatidylglycerol (PG). Last, cardiolipin synthase catalyzes the synthesis of cardiolipin by transferring a phosphatidyl group from a second CDP-diacylglycerol to PG. It requires a divalent metal cation cofactor. Newly synthesized cardiolipins undergo remodeling, a process carried out by the enzyme tafazzin. A mutated tafazzin gene disrupts this post-synthetic remodeling and causes Barth syndrome (BTHS), an X-linked human disease (PMID: 16973164). BTHS patients seem to lack acyl specificity and consequently, many potential cardiolipin species can exist (PMID: 16226238).

## Reactions and transport
1. NADH + Dihydroxyacetone phosphate + Hydrogen Ion => NAD + Glycerol 3-phosphate; catalysed by Glycerol-3-phosphate dehydrogenase [NAD(+)], cytoplasmic (GPD1)
2. Isotetradecanoyl-CoA + Glycerol 3-phosphate => Coenzyme A + LPA(i-14:0/0:0); catalysed by Glycerol-3-phosphate acyltransferase 1, mitochondrial (GPAM)
3. LPA(i-14:0/0:0) + Anteisotridecanoyl-CoA => Coenzyme A + PA(i-14:0/a-13:0); catalysed by 1-acyl-sn-glycerol-3-phosphate acyltransferase epsilon (AGPAT5)
4. Cytidine triphosphate + PA(i-14:0/a-13:0) => CDP-DG(i-14:0/a-13:0) + Pyrophosphate; catalysed by Phosphatidate cytidylyltransferase 2 (CDS2); EC 2.7.7.41
5. CDP-DG(i-14:0/a-13:0) + Glycerol 3-phosphate => Cytidine monophosphate + PGP(i-14:0/a-13:0); catalysed by CDP-diacylglycerol--glycerol-3-phosphate 3-phosphatidyltransferase, mitochondrial (PGS1); EC 2.7.8.5
6. Water + PGP(i-14:0/a-13:0) => PG(i-14:0/a-13:0) + Phosphate; catalysed by Phosphatidylglycerophosphatase and protein-tyrosine phosphatase 1 (PTPMT1)
7. PG(i-14:0/a-13:0) + CDP-DG(i-13:0/a-17:0) => Cytidine monophosphate + CL(i-14:0/a-13:0/i-13:0/a-17:0); catalysed by Cardiolipin synthase (CRLS1)

## Linked pathways
Glycolysis via Dihydroxyacetone phosphate

## Proteins
Phosphatidate cytidylyltransferase 2 (CDS2, O95674); Cardiolipin synthase (CRLS1, Q9UJA2); CDP-diacylglycerol--glycerol-3-phosphate 3-phosphatidyltransferase, mitochondrial (PGS1, Q32NB8); Glycerol-3-phosphate acyltransferase 1, mitochondrial (GPAM, Q9HCL2); Glycerol-3-phosphate dehydrogenase [NAD(+)], cytoplasmic (GPD1, P21695); Phosphatidylglycerophosphatase and protein-tyrosine phosphatase 1 (PTPMT1, Q8WUK0); 1-acyl-sn-glycerol-3-phosphate acyltransferase epsilon (AGPAT5, Q9NUQ2)

## Metabolites
Anteisotridecanoyl-CoA; CDP-DG(i-13:0/a-17:0); CDP-DG(i-14:0/a-13:0); CL(i-14:0/a-13:0/i-13:0/a-17:0); Coenzyme A; Cytidine monophosphate; Cytidine triphosphate; Dihydroxyacetone phosphate; Glycerol 3-phosphate; Hydrogen Ion; Isotetradecanoyl-CoA; LPA(i-14:0/0:0); NAD; NADH; PA(i-14:0/a-13:0); PG(i-14:0/a-13:0); PGP(i-14:0/a-13:0); Phosphate; Pyrophosphate; Water

## References
PMID 16678169, PMID 21173190, PMID 22409430, PMID 18238778, PMID 16460752, PMID 24549054, PMID 7772607, PMID 14702039, PMID 17974005